Glycerolipid metabolism in Zea mays (part 2 of 2)
Subsystem of v1 (niazchebuet/mazie_CH), a genome-scale metabolic model of Zea mays. It holds 49 reactions and 53 genes.
The model file names no subsystems; reactions are grouped by the subsystem or pathway that their identifiers have in BiGG, VMH, KEGG or MetaCyc, so a group may be only a fragment of its pathway.

38. Diglucosyl diacylglycerol synthase
   UDP-Glucose + 3-D-Glucosyl-1,2-Diacylglycerol -> UDP + Diglucosyl-Diacylglycerol  ( Bundle sheath mitochondria)
   Genes: LOC100280338 [GRMZM2G430680] or LOC103651634 [GRMZM2G021422] or LOC100280338 [GRMZM2G430680] or LOC103627780 [GRMZM2G404762] or LOC100280338 [GRMZM2G430680] or LOC100282615 [GRMZM2G051262] or LOC100280338 [GRMZM2G430680] or GRMZM2G068378 or LOC100280338 [GRMZM2G430680] or LOC100282635 [GRMZM2G068710] or LOC100280338 [GRMZM2G430680] or LOC103627568 [GRMZM2G075265] or LOC100280338 [GRMZM2G430680] or LOC100382408 [GRMZM2G130046] or LOC100280338 [GRMZM2G430680] or LOC100192061 [GRMZM2G100652] or LOC100280338 [GRMZM2G430680] or LOC100384825 [GRMZM2G056036] or LOC100280338 [GRMZM2G430680] or LOC100192477 [GRMZM2G000937] or LOC100280338 [GRMZM2G430680] or LOC100193858 [GRMZM2G048762] or LOC100280338 [GRMZM2G430680] or LOC100278369 [GRMZM2G023884] or LOC103651634 [GRMZM2G021422] or LOC103627780 [GRMZM2G404762] or LOC103651634 [GRMZM2G021422] or LOC100282615 [GRMZM2G051262] or LOC103651634 [GRMZM2G021422] or GRMZM2G068378 or LOC103651634 [GRMZM2G021422] or LOC100282635 [GRMZM2G068710] or LOC103651634 [GRMZM2G021422] or LOC103627568 [GRMZM2G075265] or LOC103651634 [GRMZM2G021422] or LOC100382408 [GRMZM2G130046] or LOC103651634 [GRMZM2G021422] or LOC100192061 [GRMZM2G100652] or LOC103651634 [GRMZM2G021422] or LOC100384825 [GRMZM2G056036] or LOC103651634 [GRMZM2G021422] or LOC100192477 [GRMZM2G000937] or LOC103651634 [GRMZM2G021422] or LOC100193858 [GRMZM2G048762] or LOC103651634 [GRMZM2G021422] or LOC100278369 [GRMZM2G023884] or LOC103627780 [GRMZM2G404762] or LOC100282615 [GRMZM2G051262] or LOC103627780 [GRMZM2G404762] or GRMZM2G068378 or LOC103627780 [GRMZM2G404762] or LOC100282635 [GRMZM2G068710] or LOC103627780 [GRMZM2G404762] or LOC103627568 [GRMZM2G075265] or LOC103627780 [GRMZM2G404762] or LOC100382408 [GRMZM2G130046] or LOC103627780 [GRMZM2G404762] or LOC100192061 [GRMZM2G100652] or LOC103627780 [GRMZM2G404762] or LOC100384825 [GRMZM2G056036] or LOC103627780 [GRMZM2G404762] or LOC100192477 [GRMZM2G000937] or LOC103627780 [GRMZM2G404762] or LOC100193858 [GRMZM2G048762] or LOC103627780 [GRMZM2G404762] or LOC100278369 [GRMZM2G023884] or LOC100282615 [GRMZM2G051262] or GRMZM2G068378 or LOC100282615 [GRMZM2G051262] or LOC100282635 [GRMZM2G068710] or LOC100282615 [GRMZM2G051262] or LOC103627568 [GRMZM2G075265] or LOC100282615 [GRMZM2G051262] or LOC100382408 [GRMZM2G130046] or LOC100282615 [GRMZM2G051262] or LOC100192061 [GRMZM2G100652] or LOC100282615 [GRMZM2G051262] or LOC100384825 [GRMZM2G056036] or LOC100282615 [GRMZM2G051262] or LOC100192477 [GRMZM2G000937] or LOC100282615 [GRMZM2G051262] or LOC100193858 [GRMZM2G048762] or LOC100282615 [GRMZM2G051262] or LOC100278369 [GRMZM2G023884] or GRMZM2G068378 or LOC100282635 [GRMZM2G068710] or GRMZM2G068378 or LOC103627568 [GRMZM2G075265] or GRMZM2G068378 or LOC100382408 [GRMZM2G130046] or GRMZM2G068378 or LOC100192061 [GRMZM2G100652] or GRMZM2G068378 or LOC100384825 [GRMZM2G056036] or GRMZM2G068378 or LOC100192477 [GRMZM2G000937] or GRMZM2G068378 or LOC100193858 [GRMZM2G048762] or GRMZM2G068378 or LOC100278369 [GRMZM2G023884] or LOC100282635 [GRMZM2G068710] or LOC103627568 [GRMZM2G075265] or LOC100282635 [GRMZM2G068710] or LOC100382408 [GRMZM2G130046] or LOC100282635 [GRMZM2G068710] or LOC100192061 [GRMZM2G100652] or LOC100282635 [GRMZM2G068710] or LOC100384825 [GRMZM2G056036] or LOC100282635 [GRMZM2G068710] or LOC100192477 [GRMZM2G000937] or LOC100282635 [GRMZM2G068710] or LOC100193858 [GRMZM2G048762] or LOC100282635 [GRMZM2G068710] or LOC100278369 [GRMZM2G023884] or LOC103627568 [GRMZM2G075265] or LOC100382408 [GRMZM2G130046] or LOC103627568 [GRMZM2G075265] or LOC100192061 [GRMZM2G100652] or LOC103627568 [GRMZM2G075265] or LOC100384825 [GRMZM2G056036] or LOC103627568 [GRMZM2G075265] or LOC100192477 [GRMZM2G000937] or LOC103627568 [GRMZM2G075265] or LOC100193858 [GRMZM2G048762] or LOC103627568 [GRMZM2G075265] or LOC100278369 [GRMZM2G023884] or LOC100382408 [GRMZM2G130046] or LOC100192061 [GRMZM2G100652] or LOC100382408 [GRMZM2G130046] or LOC100384825 [GRMZM2G056036] or LOC100382408 [GRMZM2G130046] or LOC100192477 [GRMZM2G000937] or LOC100382408 [GRMZM2G130046] or LOC100193858 [GRMZM2G048762] or LOC100382408 [GRMZM2G130046] or LOC100278369 [GRMZM2G023884] or LOC100192061 [GRMZM2G100652] or LOC100384825 [GRMZM2G056036] or LOC100192061 [GRMZM2G100652] or LOC100192477 [GRMZM2G000937] or LOC100192061 [GRMZM2G100652] or LOC100193858 [GRMZM2G048762] or LOC100192061 [GRMZM2G100652] or LOC100278369 [GRMZM2G023884] or LOC100384825 [GRMZM2G056036] or LOC100192477 [GRMZM2G000937] or LOC100384825 [GRMZM2G056036] or LOC100193858 [GRMZM2G048762] or LOC100384825 [GRMZM2G056036] or LOC100278369 [GRMZM2G023884] or LOC100192477 [GRMZM2G000937] or LOC100193858 [GRMZM2G048762] or LOC100192477 [GRMZM2G000937] or LOC100278369 [GRMZM2G023884] or LOC100193858 [GRMZM2G048762] or LOC100278369 [GRMZM2G023884]

39. Diglucosyl diacylglycerol synthase
   UDP-Glucose + 3-D-Glucosyl-1,2-Diacylglycerol -> UDP + Diglucosyl-Diacylglycerol  ( Bundle sheath plastid)
   Genes: LOC100280338 [GRMZM2G430680] or LOC103651634 [GRMZM2G021422] or LOC100280338 [GRMZM2G430680] or LOC103627780 [GRMZM2G404762] or LOC100280338 [GRMZM2G430680] or LOC100282615 [GRMZM2G051262] or LOC100280338 [GRMZM2G430680] or GRMZM2G068378 or LOC100280338 [GRMZM2G430680] or LOC100282635 [GRMZM2G068710] or LOC100280338 [GRMZM2G430680] or LOC103627568 [GRMZM2G075265] or LOC100280338 [GRMZM2G430680] or LOC100382408 [GRMZM2G130046] or LOC100280338 [GRMZM2G430680] or LOC100192061 [GRMZM2G100652] or LOC100280338 [GRMZM2G430680] or LOC100384825 [GRMZM2G056036] or LOC100280338 [GRMZM2G430680] or LOC100192477 [GRMZM2G000937] or LOC100280338 [GRMZM2G430680] or LOC100193858 [GRMZM2G048762] or LOC100280338 [GRMZM2G430680] or LOC100278369 [GRMZM2G023884] or LOC103651634 [GRMZM2G021422] or LOC103627780 [GRMZM2G404762] or LOC103651634 [GRMZM2G021422] or LOC100282615 [GRMZM2G051262] or LOC103651634 [GRMZM2G021422] or GRMZM2G068378 or LOC103651634 [GRMZM2G021422] or LOC100282635 [GRMZM2G068710] or LOC103651634 [GRMZM2G021422] or LOC103627568 [GRMZM2G075265] or LOC103651634 [GRMZM2G021422] or LOC100382408 [GRMZM2G130046] or LOC103651634 [GRMZM2G021422] or LOC100192061 [GRMZM2G100652] or LOC103651634 [GRMZM2G021422] or LOC100384825 [GRMZM2G056036] or LOC103651634 [GRMZM2G021422] or LOC100192477 [GRMZM2G000937] or LOC103651634 [GRMZM2G021422] or LOC100193858 [GRMZM2G048762] or LOC103651634 [GRMZM2G021422] or LOC100278369 [GRMZM2G023884] or LOC103627780 [GRMZM2G404762] or LOC100282615 [GRMZM2G051262] or LOC103627780 [GRMZM2G404762] or GRMZM2G068378 or LOC103627780 [GRMZM2G404762] or LOC100282635 [GRMZM2G068710] or LOC103627780 [GRMZM2G404762] or LOC103627568 [GRMZM2G075265] or LOC103627780 [GRMZM2G404762] or LOC100382408 [GRMZM2G130046] or LOC103627780 [GRMZM2G404762] or LOC100192061 [GRMZM2G100652] or LOC103627780 [GRMZM2G404762] or LOC100384825 [GRMZM2G056036] or LOC103627780 [GRMZM2G404762] or LOC100192477 [GRMZM2G000937] or LOC103627780 [GRMZM2G404762] or LOC100193858 [GRMZM2G048762] or LOC103627780 [GRMZM2G404762] or LOC100278369 [GRMZM2G023884] or LOC100282615 [GRMZM2G051262] or GRMZM2G068378 or LOC100282615 [GRMZM2G051262] or LOC100282635 [GRMZM2G068710] or LOC100282615 [GRMZM2G051262] or LOC103627568 [GRMZM2G075265] or LOC100282615 [GRMZM2G051262] or LOC100382408 [GRMZM2G130046] or LOC100282615 [GRMZM2G051262] or LOC100192061 [GRMZM2G100652] or LOC100282615 [GRMZM2G051262] or LOC100384825 [GRMZM2G056036] or LOC100282615 [GRMZM2G051262] or LOC100192477 [GRMZM2G000937] or LOC100282615 [GRMZM2G051262] or LOC100193858 [GRMZM2G048762] or LOC100282615 [GRMZM2G051262] or LOC100278369 [GRMZM2G023884] or GRMZM2G068378 or LOC100282635 [GRMZM2G068710] or GRMZM2G068378 or LOC103627568 [GRMZM2G075265] or GRMZM2G068378 or LOC100382408 [GRMZM2G130046] or GRMZM2G068378 or LOC100192061 [GRMZM2G100652] or GRMZM2G068378 or LOC100384825 [GRMZM2G056036] or GRMZM2G068378 or LOC100192477 [GRMZM2G000937] or GRMZM2G068378 or LOC100193858 [GRMZM2G048762] or GRMZM2G068378 or LOC100278369 [GRMZM2G023884] or LOC100282635 [GRMZM2G068710] or LOC103627568 [GRMZM2G075265] or LOC100282635 [GRMZM2G068710] or LOC100382408 [GRMZM2G130046] or LOC100282635 [GRMZM2G068710] or LOC100192061 [GRMZM2G100652] or LOC100282635 [GRMZM2G068710] or LOC100384825 [GRMZM2G056036] or LOC100282635 [GRMZM2G068710] or LOC100192477 [GRMZM2G000937] or LOC100282635 [GRMZM2G068710] or LOC100193858 [GRMZM2G048762] or LOC100282635 [GRMZM2G068710] or LOC100278369 [GRMZM2G023884] or LOC103627568 [GRMZM2G075265] or LOC100382408 [GRMZM2G130046] or LOC103627568 [GRMZM2G075265] or LOC100192061 [GRMZM2G100652] or LOC103627568 [GRMZM2G075265] or LOC100384825 [GRMZM2G056036] or LOC103627568 [GRMZM2G075265] or LOC100192477 [GRMZM2G000937] or LOC103627568 [GRMZM2G075265] or LOC100193858 [GRMZM2G048762] or LOC103627568 [GRMZM2G075265] or LOC100278369 [GRMZM2G023884] or LOC100382408 [GRMZM2G130046] or LOC100192061 [GRMZM2G100652] or LOC100382408 [GRMZM2G130046] or LOC100384825 [GRMZM2G056036] or LOC100382408 [GRMZM2G130046] or LOC100192477 [GRMZM2G000937] or LOC100382408 [GRMZM2G130046] or LOC100193858 [GRMZM2G048762] or LOC100382408 [GRMZM2G130046] or LOC100278369 [GRMZM2G023884] or LOC100192061 [GRMZM2G100652] or LOC100384825 [GRMZM2G056036] or LOC100192061 [GRMZM2G100652] or LOC100192477 [GRMZM2G000937] or LOC100192061 [GRMZM2G100652] or LOC100193858 [GRMZM2G048762] or LOC100192061 [GRMZM2G100652] or LOC100278369 [GRMZM2G023884] or LOC100384825 [GRMZM2G056036] or LOC100192477 [GRMZM2G000937] or LOC100384825 [GRMZM2G056036] or LOC100193858 [GRMZM2G048762] or LOC100384825 [GRMZM2G056036] or LOC100278369 [GRMZM2G023884] or LOC100192477 [GRMZM2G000937] or LOC100193858 [GRMZM2G048762] or LOC100192477 [GRMZM2G000937] or LOC100278369 [GRMZM2G023884] or LOC100193858 [GRMZM2G048762] or LOC100278369 [GRMZM2G023884]

40. Diglucosyl diacylglycerol synthase
   UDP-Glucose + 3-D-Glucosyl-1,2-Diacylglycerol -> UDP + Diglucosyl-Diacylglycerol  ( Bundle Sheath Peroxisome)
   Genes: LOC100280338 [GRMZM2G430680] or LOC103651634 [GRMZM2G021422] or LOC100280338 [GRMZM2G430680] or LOC103627780 [GRMZM2G404762] or LOC100280338 [GRMZM2G430680] or LOC100282615 [GRMZM2G051262] or LOC100280338 [GRMZM2G430680] or GRMZM2G068378 or LOC100280338 [GRMZM2G430680] or LOC100282635 [GRMZM2G068710] or LOC100280338 [GRMZM2G430680] or LOC103627568 [GRMZM2G075265] or LOC100280338 [GRMZM2G430680] or LOC100382408 [GRMZM2G130046] or LOC100280338 [GRMZM2G430680] or LOC100192061 [GRMZM2G100652] or LOC100280338 [GRMZM2G430680] or LOC100384825 [GRMZM2G056036] or LOC100280338 [GRMZM2G430680] or LOC100192477 [GRMZM2G000937] or LOC100280338 [GRMZM2G430680] or LOC100193858 [GRMZM2G048762] or LOC100280338 [GRMZM2G430680] or LOC100278369 [GRMZM2G023884] or LOC103651634 [GRMZM2G021422] or LOC103627780 [GRMZM2G404762] or LOC103651634 [GRMZM2G021422] or LOC100282615 [GRMZM2G051262] or LOC103651634 [GRMZM2G021422] or GRMZM2G068378 or LOC103651634 [GRMZM2G021422] or LOC100282635 [GRMZM2G068710] or LOC103651634 [GRMZM2G021422] or LOC103627568 [GRMZM2G075265] or LOC103651634 [GRMZM2G021422] or LOC100382408 [GRMZM2G130046] or LOC103651634 [GRMZM2G021422] or LOC100192061 [GRMZM2G100652] or LOC103651634 [GRMZM2G021422] or LOC100384825 [GRMZM2G056036] or LOC103651634 [GRMZM2G021422] or LOC100192477 [GRMZM2G000937] or LOC103651634 [GRMZM2G021422] or LOC100193858 [GRMZM2G048762] or LOC103651634 [GRMZM2G021422] or LOC100278369 [GRMZM2G023884] or LOC103627780 [GRMZM2G404762] or LOC100282615 [GRMZM2G051262] or LOC103627780 [GRMZM2G404762] or GRMZM2G068378 or LOC103627780 [GRMZM2G404762] or LOC100282635 [GRMZM2G068710] or LOC103627780 [GRMZM2G404762] or LOC103627568 [GRMZM2G075265] or LOC103627780 [GRMZM2G404762] or LOC100382408 [GRMZM2G130046] or LOC103627780 [GRMZM2G404762] or LOC100192061 [GRMZM2G100652] or LOC103627780 [GRMZM2G404762] or LOC100384825 [GRMZM2G056036] or LOC103627780 [GRMZM2G404762] or LOC100192477 [GRMZM2G000937] or LOC103627780 [GRMZM2G404762] or LOC100193858 [GRMZM2G048762] or LOC103627780 [GRMZM2G404762] or LOC100278369 [GRMZM2G023884] or LOC100282615 [GRMZM2G051262] or GRMZM2G068378 or LOC100282615 [GRMZM2G051262] or LOC100282635 [GRMZM2G068710] or LOC100282615 [GRMZM2G051262] or LOC103627568 [GRMZM2G075265] or LOC100282615 [GRMZM2G051262] or LOC100382408 [GRMZM2G130046] or LOC100282615 [GRMZM2G051262] or LOC100192061 [GRMZM2G100652] or LOC100282615 [GRMZM2G051262] or LOC100384825 [GRMZM2G056036] or LOC100282615 [GRMZM2G051262] or LOC100192477 [GRMZM2G000937] or LOC100282615 [GRMZM2G051262] or LOC100193858 [GRMZM2G048762] or LOC100282615 [GRMZM2G051262] or LOC100278369 [GRMZM2G023884] or GRMZM2G068378 or LOC100282635 [GRMZM2G068710] or GRMZM2G068378 or LOC103627568 [GRMZM2G075265] or GRMZM2G068378 or LOC100382408 [GRMZM2G130046] or GRMZM2G068378 or LOC100192061 [GRMZM2G100652] or GRMZM2G068378 or LOC100384825 [GRMZM2G056036] or GRMZM2G068378 or LOC100192477 [GRMZM2G000937] or GRMZM2G068378 or LOC100193858 [GRMZM2G048762] or GRMZM2G068378 or LOC100278369 [GRMZM2G023884] or LOC100282635 [GRMZM2G068710] or LOC103627568 [GRMZM2G075265] or LOC100282635 [GRMZM2G068710] or LOC100382408 [GRMZM2G130046] or LOC100282635 [GRMZM2G068710] or LOC100192061 [GRMZM2G100652] or LOC100282635 [GRMZM2G068710] or LOC100384825 [GRMZM2G056036] or LOC100282635 [GRMZM2G068710] or LOC100192477 [GRMZM2G000937] or LOC100282635 [GRMZM2G068710] or LOC100193858 [GRMZM2G048762] or LOC100282635 [GRMZM2G068710] or LOC100278369 [GRMZM2G023884] or LOC103627568 [GRMZM2G075265] or LOC100382408 [GRMZM2G130046] or LOC103627568 [GRMZM2G075265] or LOC100192061 [GRMZM2G100652] or LOC103627568 [GRMZM2G075265] or LOC100384825 [GRMZM2G056036] or LOC103627568 [GRMZM2G075265] or LOC100192477 [GRMZM2G000937] or LOC103627568 [GRMZM2G075265] or LOC100193858 [GRMZM2G048762] or LOC103627568 [GRMZM2G075265] or LOC100278369 [GRMZM2G023884] or LOC100382408 [GRMZM2G130046] or LOC100192061 [GRMZM2G100652] or LOC100382408 [GRMZM2G130046] or LOC100384825 [GRMZM2G056036] or LOC100382408 [GRMZM2G130046] or LOC100192477 [GRMZM2G000937] or LOC100382408 [GRMZM2G130046] or LOC100193858 [GRMZM2G048762] or LOC100382408 [GRMZM2G130046] or LOC100278369 [GRMZM2G023884] or LOC100192061 [GRMZM2G100652] or LOC100384825 [GRMZM2G056036] or LOC100192061 [GRMZM2G100652] or LOC100192477 [GRMZM2G000937] or LOC100192061 [GRMZM2G100652] or LOC100193858 [GRMZM2G048762] or LOC100192061 [GRMZM2G100652] or LOC100278369 [GRMZM2G023884] or LOC100384825 [GRMZM2G056036] or LOC100192477 [GRMZM2G000937] or LOC100384825 [GRMZM2G056036] or LOC100193858 [GRMZM2G048762] or LOC100384825 [GRMZM2G056036] or LOC100278369 [GRMZM2G023884] or LOC100192477 [GRMZM2G000937] or LOC100193858 [GRMZM2G048762] or LOC100192477 [GRMZM2G000937] or LOC100278369 [GRMZM2G023884] or LOC100193858 [GRMZM2G048762] or LOC100278369 [GRMZM2G023884]

41. Diglucosyl diacylglycerol synthase
   UDP-Glucose + 3-D-Glucosyl-1,2-Diacylglycerol -> UDP + Diglucosyl-Diacylglycerol  ( Mesophyll mitochondria)
   Genes: LOC100280338 [GRMZM2G430680] or LOC103651634 [GRMZM2G021422] or LOC100280338 [GRMZM2G430680] or LOC103627780 [GRMZM2G404762] or LOC100280338 [GRMZM2G430680] or LOC100282615 [GRMZM2G051262] or LOC100280338 [GRMZM2G430680] or GRMZM2G068378 or LOC100280338 [GRMZM2G430680] or LOC100282635 [GRMZM2G068710] or LOC100280338 [GRMZM2G430680] or LOC103627568 [GRMZM2G075265] or LOC100280338 [GRMZM2G430680] or LOC100382408 [GRMZM2G130046] or LOC100280338 [GRMZM2G430680] or LOC100192061 [GRMZM2G100652] or LOC100280338 [GRMZM2G430680] or LOC100384825 [GRMZM2G056036] or LOC100280338 [GRMZM2G430680] or LOC100192477 [GRMZM2G000937] or LOC100280338 [GRMZM2G430680] or LOC100193858 [GRMZM2G048762] or LOC100280338 [GRMZM2G430680] or LOC100278369 [GRMZM2G023884] or LOC103651634 [GRMZM2G021422] or LOC103627780 [GRMZM2G404762] or LOC103651634 [GRMZM2G021422] or LOC100282615 [GRMZM2G051262] or LOC103651634 [GRMZM2G021422] or GRMZM2G068378 or LOC103651634 [GRMZM2G021422] or LOC100282635 [GRMZM2G068710] or LOC103651634 [GRMZM2G021422] or LOC103627568 [GRMZM2G075265] or LOC103651634 [GRMZM2G021422] or LOC100382408 [GRMZM2G130046] or LOC103651634 [GRMZM2G021422] or LOC100192061 [GRMZM2G100652] or LOC103651634 [GRMZM2G021422] or LOC100384825 [GRMZM2G056036] or LOC103651634 [GRMZM2G021422] or LOC100192477 [GRMZM2G000937] or LOC103651634 [GRMZM2G021422] or LOC100193858 [GRMZM2G048762] or LOC103651634 [GRMZM2G021422] or LOC100278369 [GRMZM2G023884] or LOC103627780 [GRMZM2G404762] or LOC100282615 [GRMZM2G051262] or LOC103627780 [GRMZM2G404762] or GRMZM2G068378 or LOC103627780 [GRMZM2G404762] or LOC100282635 [GRMZM2G068710] or LOC103627780 [GRMZM2G404762] or LOC103627568 [GRMZM2G075265] or LOC103627780 [GRMZM2G404762] or LOC100382408 [GRMZM2G130046] or LOC103627780 [GRMZM2G404762] or LOC100192061 [GRMZM2G100652] or LOC103627780 [GRMZM2G404762] or LOC100384825 [GRMZM2G056036] or LOC103627780 [GRMZM2G404762] or LOC100192477 [GRMZM2G000937] or LOC103627780 [GRMZM2G404762] or LOC100193858 [GRMZM2G048762] or LOC103627780 [GRMZM2G404762] or LOC100278369 [GRMZM2G023884] or LOC100282615 [GRMZM2G051262] or GRMZM2G068378 or LOC100282615 [GRMZM2G051262] or LOC100282635 [GRMZM2G068710] or LOC100282615 [GRMZM2G051262] or LOC103627568 [GRMZM2G075265] or LOC100282615 [GRMZM2G051262] or LOC100382408 [GRMZM2G130046] or LOC100282615 [GRMZM2G051262] or LOC100192061 [GRMZM2G100652] or LOC100282615 [GRMZM2G051262] or LOC100384825 [GRMZM2G056036] or LOC100282615 [GRMZM2G051262] or LOC100192477 [GRMZM2G000937] or LOC100282615 [GRMZM2G051262] or LOC100193858 [GRMZM2G048762] or LOC100282615 [GRMZM2G051262] or LOC100278369 [GRMZM2G023884] or GRMZM2G068378 or LOC100282635 [GRMZM2G068710] or GRMZM2G068378 or LOC103627568 [GRMZM2G075265] or GRMZM2G068378 or LOC100382408 [GRMZM2G130046] or GRMZM2G068378 or LOC100192061 [GRMZM2G100652] or GRMZM2G068378 or LOC100384825 [GRMZM2G056036] or GRMZM2G068378 or LOC100192477 [GRMZM2G000937] or GRMZM2G068378 or LOC100193858 [GRMZM2G048762] or GRMZM2G068378 or LOC100278369 [GRMZM2G023884] or LOC100282635 [GRMZM2G068710] or LOC103627568 [GRMZM2G075265] or LOC100282635 [GRMZM2G068710] or LOC100382408 [GRMZM2G130046] or LOC100282635 [GRMZM2G068710] or LOC100192061 [GRMZM2G100652] or LOC100282635 [GRMZM2G068710] or LOC100384825 [GRMZM2G056036] or LOC100282635 [GRMZM2G068710] or LOC100192477 [GRMZM2G000937] or LOC100282635 [GRMZM2G068710] or LOC100193858 [GRMZM2G048762] or LOC100282635 [GRMZM2G068710] or LOC100278369 [GRMZM2G023884] or LOC103627568 [GRMZM2G075265] or LOC100382408 [GRMZM2G130046] or LOC103627568 [GRMZM2G075265] or LOC100192061 [GRMZM2G100652] or LOC103627568 [GRMZM2G075265] or LOC100384825 [GRMZM2G056036] or LOC103627568 [GRMZM2G075265] or LOC100192477 [GRMZM2G000937] or LOC103627568 [GRMZM2G075265] or LOC100193858 [GRMZM2G048762] or LOC103627568 [GRMZM2G075265] or LOC100278369 [GRMZM2G023884] or LOC100382408 [GRMZM2G130046] or LOC100192061 [GRMZM2G100652] or LOC100382408 [GRMZM2G130046] or LOC100384825 [GRMZM2G056036] or LOC100382408 [GRMZM2G130046] or LOC100192477 [GRMZM2G000937] or LOC100382408 [GRMZM2G130046] or LOC100193858 [GRMZM2G048762] or LOC100382408 [GRMZM2G130046] or LOC100278369 [GRMZM2G023884] or LOC100192061 [GRMZM2G100652] or LOC100384825 [GRMZM2G056036] or LOC100192061 [GRMZM2G100652] or LOC100192477 [GRMZM2G000937] or LOC100192061 [GRMZM2G100652] or LOC100193858 [GRMZM2G048762] or LOC100192061 [GRMZM2G100652] or LOC100278369 [GRMZM2G023884] or LOC100384825 [GRMZM2G056036] or LOC100192477 [GRMZM2G000937] or LOC100384825 [GRMZM2G056036] or LOC100193858 [GRMZM2G048762] or LOC100384825 [GRMZM2G056036] or LOC100278369 [GRMZM2G023884] or LOC100192477 [GRMZM2G000937] or LOC100193858 [GRMZM2G048762] or LOC100192477 [GRMZM2G000937] or LOC100278369 [GRMZM2G023884] or LOC100193858 [GRMZM2G048762] or LOC100278369 [GRMZM2G023884]

42. Diglucosyl diacylglycerol synthase
   UDP-Glucose + 3-D-Glucosyl-1,2-Diacylglycerol -> UDP + Diglucosyl-Diacylglycerol  ( Mesophyll plastid)
   Genes: LOC100280338 [GRMZM2G430680] or LOC103651634 [GRMZM2G021422] or LOC100280338 [GRMZM2G430680] or LOC103627780 [GRMZM2G404762] or LOC100280338 [GRMZM2G430680] or LOC100282615 [GRMZM2G051262] or LOC100280338 [GRMZM2G430680] or GRMZM2G068378 or LOC100280338 [GRMZM2G430680] or LOC100282635 [GRMZM2G068710] or LOC100280338 [GRMZM2G430680] or LOC103627568 [GRMZM2G075265] or LOC100280338 [GRMZM2G430680] or LOC100382408 [GRMZM2G130046] or LOC100280338 [GRMZM2G430680] or LOC100192061 [GRMZM2G100652] or LOC100280338 [GRMZM2G430680] or LOC100384825 [GRMZM2G056036] or LOC100280338 [GRMZM2G430680] or LOC100192477 [GRMZM2G000937] or LOC100280338 [GRMZM2G430680] or LOC100193858 [GRMZM2G048762] or LOC100280338 [GRMZM2G430680] or LOC100278369 [GRMZM2G023884] or LOC103651634 [GRMZM2G021422] or LOC103627780 [GRMZM2G404762] or LOC103651634 [GRMZM2G021422] or LOC100282615 [GRMZM2G051262] or LOC103651634 [GRMZM2G021422] or GRMZM2G068378 or LOC103651634 [GRMZM2G021422] or LOC100282635 [GRMZM2G068710] or LOC103651634 [GRMZM2G021422] or LOC103627568 [GRMZM2G075265] or LOC103651634 [GRMZM2G021422] or LOC100382408 [GRMZM2G130046] or LOC103651634 [GRMZM2G021422] or LOC100192061 [GRMZM2G100652] or LOC103651634 [GRMZM2G021422] or LOC100384825 [GRMZM2G056036] or LOC103651634 [GRMZM2G021422] or LOC100192477 [GRMZM2G000937] or LOC103651634 [GRMZM2G021422] or LOC100193858 [GRMZM2G048762] or LOC103651634 [GRMZM2G021422] or LOC100278369 [GRMZM2G023884] or LOC103627780 [GRMZM2G404762] or LOC100282615 [GRMZM2G051262] or LOC103627780 [GRMZM2G404762] or GRMZM2G068378 or LOC103627780 [GRMZM2G404762] or LOC100282635 [GRMZM2G068710] or LOC103627780 [GRMZM2G404762] or LOC103627568 [GRMZM2G075265] or LOC103627780 [GRMZM2G404762] or LOC100382408 [GRMZM2G130046] or LOC103627780 [GRMZM2G404762] or LOC100192061 [GRMZM2G100652] or LOC103627780 [GRMZM2G404762] or LOC100384825 [GRMZM2G056036] or LOC103627780 [GRMZM2G404762] or LOC100192477 [GRMZM2G000937] or LOC103627780 [GRMZM2G404762] or LOC100193858 [GRMZM2G048762] or LOC103627780 [GRMZM2G404762] or LOC100278369 [GRMZM2G023884] or LOC100282615 [GRMZM2G051262] or GRMZM2G068378 or LOC100282615 [GRMZM2G051262] or LOC100282635 [GRMZM2G068710] or LOC100282615 [GRMZM2G051262] or LOC103627568 [GRMZM2G075265] or LOC100282615 [GRMZM2G051262] or LOC100382408 [GRMZM2G130046] or LOC100282615 [GRMZM2G051262] or LOC100192061 [GRMZM2G100652] or LOC100282615 [GRMZM2G051262] or LOC100384825 [GRMZM2G056036] or LOC100282615 [GRMZM2G051262] or LOC100192477 [GRMZM2G000937] or LOC100282615 [GRMZM2G051262] or LOC100193858 [GRMZM2G048762] or LOC100282615 [GRMZM2G051262] or LOC100278369 [GRMZM2G023884] or GRMZM2G068378 or LOC100282635 [GRMZM2G068710] or GRMZM2G068378 or LOC103627568 [GRMZM2G075265] or GRMZM2G068378 or LOC100382408 [GRMZM2G130046] or GRMZM2G068378 or LOC100192061 [GRMZM2G100652] or GRMZM2G068378 or LOC100384825 [GRMZM2G056036] or GRMZM2G068378 or LOC100192477 [GRMZM2G000937] or GRMZM2G068378 or LOC100193858 [GRMZM2G048762] or GRMZM2G068378 or LOC100278369 [GRMZM2G023884] or LOC100282635 [GRMZM2G068710] or LOC103627568 [GRMZM2G075265] or LOC100282635 [GRMZM2G068710] or LOC100382408 [GRMZM2G130046] or LOC100282635 [GRMZM2G068710] or LOC100192061 [GRMZM2G100652] or LOC100282635 [GRMZM2G068710] or LOC100384825 [GRMZM2G056036] or LOC100282635 [GRMZM2G068710] or LOC100192477 [GRMZM2G000937] or LOC100282635 [GRMZM2G068710] or LOC100193858 [GRMZM2G048762] or LOC100282635 [GRMZM2G068710] or LOC100278369 [GRMZM2G023884] or LOC103627568 [GRMZM2G075265] or LOC100382408 [GRMZM2G130046] or LOC103627568 [GRMZM2G075265] or LOC100192061 [GRMZM2G100652] or LOC103627568 [GRMZM2G075265] or LOC100384825 [GRMZM2G056036] or LOC103627568 [GRMZM2G075265] or LOC100192477 [GRMZM2G000937] or LOC103627568 [GRMZM2G075265] or LOC100193858 [GRMZM2G048762] or LOC103627568 [GRMZM2G075265] or LOC100278369 [GRMZM2G023884] or LOC100382408 [GRMZM2G130046] or LOC100192061 [GRMZM2G100652] or LOC100382408 [GRMZM2G130046] or LOC100384825 [GRMZM2G056036] or LOC100382408 [GRMZM2G130046] or LOC100192477 [GRMZM2G000937] or LOC100382408 [GRMZM2G130046] or LOC100193858 [GRMZM2G048762] or LOC100382408 [GRMZM2G130046] or LOC100278369 [GRMZM2G023884] or LOC100192061 [GRMZM2G100652] or LOC100384825 [GRMZM2G056036] or LOC100192061 [GRMZM2G100652] or LOC100192477 [GRMZM2G000937] or LOC100192061 [GRMZM2G100652] or LOC100193858 [GRMZM2G048762] or LOC100192061 [GRMZM2G100652] or LOC100278369 [GRMZM2G023884] or LOC100384825 [GRMZM2G056036] or LOC100192477 [GRMZM2G000937] or LOC100384825 [GRMZM2G056036] or LOC100193858 [GRMZM2G048762] or LOC100384825 [GRMZM2G056036] or LOC100278369 [GRMZM2G023884] or LOC100192477 [GRMZM2G000937] or LOC100193858 [GRMZM2G048762] or LOC100192477 [GRMZM2G000937] or LOC100278369 [GRMZM2G023884] or LOC100193858 [GRMZM2G048762] or LOC100278369 [GRMZM2G023884]

43. 1,2-diacyl-sn-glycerol 3-phosphate phosphohydrolase
   H2O + L-Phosphatidate -> Diacylglycerol + Orthophosphate  ( Bundle sheath plastid)
   Genes: LOC100273865 [GRMZM2G174343] or LOC100502288 [GRMZM2G077187] or LOC100273865 [GRMZM2G174343] or LOC100285850 [GRMZM2G024615] or LOC100273865 [GRMZM2G174343] or LOC100280353 [GRMZM2G061568] or LOC100273865 [GRMZM2G174343] or LOC103651387 [GRMZM2G024144] or LOC100273865 [GRMZM2G174343] or LOC100273231 [GRMZM2G050658] or LOC100273865 [GRMZM2G174343] or LOC100193193 [GRMZM2G447433] or LOC100502288 [GRMZM2G077187] or LOC100285850 [GRMZM2G024615] or LOC100502288 [GRMZM2G077187] or LOC100280353 [GRMZM2G061568] or LOC100502288 [GRMZM2G077187] or LOC103651387 [GRMZM2G024144] or LOC100502288 [GRMZM2G077187] or LOC100273231 [GRMZM2G050658] or LOC100502288 [GRMZM2G077187] or LOC100193193 [GRMZM2G447433] or LOC100285850 [GRMZM2G024615] or LOC100280353 [GRMZM2G061568] or LOC100285850 [GRMZM2G024615] or LOC103651387 [GRMZM2G024144] or LOC100285850 [GRMZM2G024615] or LOC100273231 [GRMZM2G050658] or LOC100285850 [GRMZM2G024615] or LOC100193193 [GRMZM2G447433] or LOC100280353 [GRMZM2G061568] or LOC103651387 [GRMZM2G024144] or LOC100280353 [GRMZM2G061568] or LOC100273231 [GRMZM2G050658] or LOC100280353 [GRMZM2G061568] or LOC100193193 [GRMZM2G447433] or LOC103651387 [GRMZM2G024144] or LOC100273231 [GRMZM2G050658] or LOC103651387 [GRMZM2G024144] or LOC100193193 [GRMZM2G447433] or LOC100273231 [GRMZM2G050658] or LOC100193193 [GRMZM2G447433]

44. ATP 1,2-diacylglycerol 3-phosphotransferase
   Diacylglycerol + ATP -> ADP + L-Phosphatidate  ( Bundle sheath plastid)
   Genes: GRMZM2G109783

45. UDP-alpha-D-galactose 1,2-diacyl-sn-glycerol 3-beta-D-galactosyltransferase
   UDP-Alpha-D-Galactose + Diacylglycerol -> UDP + 1,2-Diacyl-3-Beta-D-Galactosyl-Sn-Glycerol  ( Bundle sheath plastid)
   Genes: LOC100281388 [GRMZM2G178892] or LOC100274282 [GRMZM2G142873]

46. UDP-alpha-D-galactose 1,2-diacyl-3-beta-D-galactosyl-sn-glycerol 6-alpha-D-galactosyltransferase
   UDP-Alpha-D-Galactose + 1,2-Diacyl-3-Beta-D-Galactosyl-Sn-Glycerol -> UDP + Digalactosyl-Diacylglycerol  ( Bundle sheath plastid)
   Genes: LOC100382823 [GRMZM2G098667] or GRMZM2G031647 or LOC100277520 [GRMZM2G160452] or AC233887.1_FG006 or LOC100286172 [GRMZM2G092588] or GRMZM2G100766 or LOC100383181 [GRMZM2G175453] or AC233887.1_FGP006 or GRMZM2G002043

47. Digalactosyl-diacylglycerol galactohydrolase
   H2O + Digalactosyl-Diacylglycerol -> 1,2-Diacyl-3-Beta-D-Galactosyl-Sn-Glycerol + D-Galactose  ( Bundle sheath plastid)
   Genes: LOC100191764 [GRMZM2G053554]

48. Phospholipid 1,2-diacyl-sn-glycerol O-acyltransferase
   Diacylglycerol + Phosphatidylcholine -> Triacylglycerol + 1-Acyl-Sn-Glycero-3-Phosphocholine  ( Bundle sheath plastid)

49. UDP-sulfoquinovose diacylglycerol alpha-D-sulfoquinovosyltransferase
   Diacylglycerol + UDP-6-Sulfoquinovose -> UDP + Sulfoquinovosyldiacylglycerol  ( Bundle sheath plastid)
   Genes: LOC100280338 [GRMZM2G430680] or LOC103651634 [GRMZM2G021422] or LOC100280338 [GRMZM2G430680] or LOC103627780 [GRMZM2G404762] or LOC100280338 [GRMZM2G430680] or LOC100282615 [GRMZM2G051262] or LOC100280338 [GRMZM2G430680] or GRMZM2G068378 or LOC100280338 [GRMZM2G430680] or LOC100282635 [GRMZM2G068710] or LOC100280338 [GRMZM2G430680] or LOC103627568 [GRMZM2G075265] or LOC100280338 [GRMZM2G430680] or LOC100382408 [GRMZM2G130046] or LOC100280338 [GRMZM2G430680] or LOC100192061 [GRMZM2G100652] or LOC100280338 [GRMZM2G430680] or LOC100384825 [GRMZM2G056036] or LOC100280338 [GRMZM2G430680] or LOC100192477 [GRMZM2G000937] or LOC100280338 [GRMZM2G430680] or LOC100193858 [GRMZM2G048762] or LOC100280338 [GRMZM2G430680] or LOC100278369 [GRMZM2G023884] or LOC103651634 [GRMZM2G021422] or LOC103627780 [GRMZM2G404762] or LOC103651634 [GRMZM2G021422] or LOC100282615 [GRMZM2G051262] or LOC103651634 [GRMZM2G021422] or GRMZM2G068378 or LOC103651634 [GRMZM2G021422] or LOC100282635 [GRMZM2G068710] or LOC103651634 [GRMZM2G021422] or LOC103627568 [GRMZM2G075265] or LOC103651634 [GRMZM2G021422] or LOC100382408 [GRMZM2G130046] or LOC103651634 [GRMZM2G021422] or LOC100192061 [GRMZM2G100652] or LOC103651634 [GRMZM2G021422] or LOC100384825 [GRMZM2G056036] or LOC103651634 [GRMZM2G021422] or LOC100192477 [GRMZM2G000937] or LOC103651634 [GRMZM2G021422] or LOC100193858 [GRMZM2G048762] or LOC103651634 [GRMZM2G021422] or LOC100278369 [GRMZM2G023884] or LOC103627780 [GRMZM2G404762] or LOC100282615 [GRMZM2G051262] or LOC103627780 [GRMZM2G404762] or GRMZM2G068378 or LOC103627780 [GRMZM2G404762] or LOC100282635 [GRMZM2G068710] or LOC103627780 [GRMZM2G404762] or LOC103627568 [GRMZM2G075265] or LOC103627780 [GRMZM2G404762] or LOC100382408 [GRMZM2G130046] or LOC103627780 [GRMZM2G404762] or LOC100192061 [GRMZM2G100652] or LOC103627780 [GRMZM2G404762] or LOC100384825 [GRMZM2G056036] or LOC103627780 [GRMZM2G404762] or LOC100192477 [GRMZM2G000937] or LOC103627780 [GRMZM2G404762] or LOC100193858 [GRMZM2G048762] or LOC103627780 [GRMZM2G404762] or LOC100278369 [GRMZM2G023884] or LOC100282615 [GRMZM2G051262] or GRMZM2G068378 or LOC100282615 [GRMZM2G051262] or LOC100282635 [GRMZM2G068710] or LOC100282615 [GRMZM2G051262] or LOC103627568 [GRMZM2G075265] or LOC100282615 [GRMZM2G051262] or LOC100382408 [GRMZM2G130046] or LOC100282615 [GRMZM2G051262] or LOC100192061 [GRMZM2G100652] or LOC100282615 [GRMZM2G051262] or LOC100384825 [GRMZM2G056036] or LOC100282615 [GRMZM2G051262] or LOC100192477 [GRMZM2G000937] or LOC100282615 [GRMZM2G051262] or LOC100193858 [GRMZM2G048762] or LOC100282615 [GRMZM2G051262] or LOC100278369 [GRMZM2G023884] or GRMZM2G068378 or LOC100282635 [GRMZM2G068710] or GRMZM2G068378 or LOC103627568 [GRMZM2G075265] or GRMZM2G068378 or LOC100382408 [GRMZM2G130046] or GRMZM2G068378 or LOC100192061 [GRMZM2G100652] or GRMZM2G068378 or LOC100384825 [GRMZM2G056036] or GRMZM2G068378 or LOC100192477 [GRMZM2G000937] or GRMZM2G068378 or LOC100193858 [GRMZM2G048762] or GRMZM2G068378 or LOC100278369 [GRMZM2G023884] or LOC100282635 [GRMZM2G068710] or LOC103627568 [GRMZM2G075265] or LOC100282635 [GRMZM2G068710] or LOC100382408 [GRMZM2G130046] or LOC100282635 [GRMZM2G068710] or LOC100192061 [GRMZM2G100652] or LOC100282635 [GRMZM2G068710] or LOC100384825 [GRMZM2G056036] or LOC100282635 [GRMZM2G068710] or LOC100192477 [GRMZM2G000937] or LOC100282635 [GRMZM2G068710] or LOC100193858 [GRMZM2G048762] or LOC100282635 [GRMZM2G068710] or LOC100278369 [GRMZM2G023884] or LOC103627568 [GRMZM2G075265] or LOC100382408 [GRMZM2G130046] or LOC103627568 [GRMZM2G075265] or LOC100192061 [GRMZM2G100652] or LOC103627568 [GRMZM2G075265] or LOC100384825 [GRMZM2G056036] or LOC103627568 [GRMZM2G075265] or LOC100192477 [GRMZM2G000937] or LOC103627568 [GRMZM2G075265] or LOC100193858 [GRMZM2G048762] or LOC103627568 [GRMZM2G075265] or LOC100278369 [GRMZM2G023884] or LOC100382408 [GRMZM2G130046] or LOC100192061 [GRMZM2G100652] or LOC100382408 [GRMZM2G130046] or LOC100384825 [GRMZM2G056036] or LOC100382408 [GRMZM2G130046] or LOC100192477 [GRMZM2G000937] or LOC100382408 [GRMZM2G130046] or LOC100193858 [GRMZM2G048762] or LOC100382408 [GRMZM2G130046] or LOC100278369 [GRMZM2G023884] or LOC100192061 [GRMZM2G100652] or LOC100384825 [GRMZM2G056036] or LOC100192061 [GRMZM2G100652] or LOC100192477 [GRMZM2G000937] or LOC100192061 [GRMZM2G100652] or LOC100193858 [GRMZM2G048762] or LOC100192061 [GRMZM2G100652] or LOC100278369 [GRMZM2G023884] or LOC100384825 [GRMZM2G056036] or LOC100192477 [GRMZM2G000937] or LOC100384825 [GRMZM2G056036] or LOC100193858 [GRMZM2G048762] or LOC100384825 [GRMZM2G056036] or LOC100278369 [GRMZM2G023884] or LOC100192477 [GRMZM2G000937] or LOC100193858 [GRMZM2G048762] or LOC100192477 [GRMZM2G000937] or LOC100278369 [GRMZM2G023884] or LOC100193858 [GRMZM2G048762] or LOC100278369 [GRMZM2G023884]